PWY2 in an organism or community that the file does not name
Subsystem of Oscillatoria-nigro-viridis (paromita98/RECONSTRUCTION-OF-GENOME-SCALE-METABOLIC-MODEL), a genome-scale metabolic model of an organism or community that the file does not name. It holds 4 reactions and 1 gene.

1. hydrogen-peroxide:hydrogen-peroxide oxidoreductase (rxn00006_c0), EC 1.11.1.6, 1.11.1.21
   2 H2O2 → 2 H2O + O2  (cytosol)
   Genes: NC_019729_1_6816612_6815164

2. methanol:hydrogen-peroxide oxidoreductase (rxn00427_c0), EC 1.11.1.6, 1.11.1.21
   H2O2 + Methanol → 2 H2O + Formaldehyde  (cytosol)
   Genes: NC_019729_1_6816612_6815164

3. Hydorogen-peroxide:hydrogen-peroxide oxidoreductase (rxn01932_c0), EC 1.11.1.6
   3 O2 + 2 3-Hydroxyanthranilate → 3 H2O2 + Cinnavalininate  (cytosol)
   Genes: NC_019729_1_6816612_6815164

4. Hydorogen-peroxide:hydrogen-peroxide oxidoreductase (rxn11962_c0), EC 1.11.1.6, 1.11.1.21
   4 O2 + 2 3-Hydroxyanthranilate → 2 H+ + 2 H2O2 + 2 O2- + Cinnavalininate  (cytosol)
   Genes: NC_019729_1_6816612_6815164